Benzoate degradation in Lactobacillus casei A2 362
Subsystem of AGORA2 Lactobacillus casei A2 362, a genome-scale metabolic model of Lactobacillus casei A2 362, version 2.01. It holds 6 reactions and 7 genes.
Reactions are grouped by the subsystem they have in other AGORA2 strains.

reaction | equation | compartment | EC | gene rule | PMID
4-oxalocrotonate tautomerase | 2-Hydroxymuconate <=> 4-Oxalocrotonate | cytoplasm | 5.3.2.6 | WP_003579232.1 or LCA2362_RS0101295 | -
4-Oxalocrotonate decarboxylase | Water + proton + 4-Oxalocrotonate <=> 4-Hydroxy-2-oxopentanoate + Carbon dioxide | cytoplasm | - | WP_003581415.1 | -
4-hydroxybenzoate oxidoreductase | 4-hydroxybenzoate + Acetate + 2 proton + Nicotinamide adenine dinucleotide - reduced <=> trans-4-coumarate + 2 Water + Nicotinamide adenine dinucleotide | cytoplasm | - | - | -
4-carboxymuconolactone decarboxylase | 2-Carboxy-2,5-dihydro-5-oxofuran-2-acetate + proton => 5-Oxo-4,5-dihydrofuran-2-acetate + Carbon dioxide | cytoplasm | 4.1.1.44 | WP_003578866.1 or LCA2362_RS0102980 or WP_003577289.1 | -
3-oxoadipate enol-lactone hydrolase | 5-Oxo-4,5-dihydrofuran-2-acetate + Water => 3-Oxoadipate + proton | cytoplasm | 3.1.1.24 | WP_003577627.1 | -
4-hydroxy-3-polyprenylbenzoate carboxy-lyase | 2-Polyprenylphenol + Carbon dioxide <=> 4-Hydroxy-3-polyprenylbenzoate + proton | cytoplasm | - | WP_003581415.1 | -

Genes: WP_003579232.1, LCA2362_RS0101295, WP_003578866.1, LCA2362_RS0102980, WP_003577289.1, WP_003581415.1, WP_003577627.1